AGORA2 Salmonella enterica subsp enterica serovar Newport str CVM N18486: Fructose and mannose metabolism
Organism: Salmonella enterica subsp enterica serovar Newport str CVM N18486
31 reactions and 61 genes.

- 2-(alpha-D-Mannosyl)-3-phosphoglycerate + H2O ⇌ H+ + 2(alpha-D-Mannosyl)-D-glycerate + phosphate in the cytosol. alpha-D-mannosyl-3-phosphoglycerate phosphohydrolase, encoded by WP_001670695.1.
- beta-D-Fructose 2-phosphate + H2O ⇌ D-Fructose + H+ + phosphate in the cytosol. D-Fructose 2-phosphate phosphatase, encoded by WP_000840121.1.
- ATP + D-Fructose → ADP + D-Fructose 6-phosphate + H+ in the cytosol. Hexokinase (D-Fructose:ATP) (EC 2.7.1.1, 2.7.1.4), encoded by SEEN486_RS06730 or WP_001219276.1. KEGG R00867; MetaNetX MNXR100614.
- ADP + D-Fructose 6-phosphate ⇌ AMP + D-Fructose 1,6-bisphosphate + H+ in the cytosol. ADP:D-fructose-6-phosphate 1-phosphotransferase, encoded by WP_000844728.1 or SEEN486_RS05195 or WP_000350272.1 or WP_001520529.1 or SEEN486_RS05650.
- D-Mannitol 1-phosphate + NAD+ ⇌ D-Fructose 6-phosphate + H+ + NADH in the cytosol. mannitol-1-phosphate 5-dehydrogenase (EC 1.1.1.17), encoded by (WP_000645391.1 or SEEN486_RS04670) or (SEEN486_RS04670 or WP_000645391.1). MetaNetX MNXR83262.
- D-Mannose 6-phosphate ⇌ D-Fructose 6-phosphate in the cytosol. Mannose-6-Phosphate Isomerase (EC 5.3.1.8), encoded by SEEN486_RS19860 or SEEN486_RS16660 or SEEN486_RS19975 or WP_001170613.1 or SEEN486_RS06750. KEGG R01819; MetaNetX MNXR101382.
- NAD+ + D-Sorbitol 6-phosphate ⇌ D-Fructose 6-phosphate + H+ + NADH in the cytosol. sorbitol-6-phosphate dehydrogenase (EC 1.1.1.140), encoded by SEEN486_RS00370 or SEEN486_RS00370. MetaNetX MNXR84172.
- ATP + D-Fructose → ADP + D-Fructose 1-phosphate + H+ in the cytosol. Ketohexokinase (EC 2.7.1.3), encoded by SEEN486_RS07085. Rhea 18148; KEGG R00866; MetaNetX MNXR100936.
- D-Fructose 1-phosphate ⇌ Dihydroxyacetone phosphate + D-Glyceraldehyde in the cytosol. D-Fructose 1-Phosphate D-Glyceraldehyde-3-Phosphate-Lyase (EC 4.1.2.13), encoded by SEEN486_RS01605. Rhea 30854; KEGG R02568; MetaNetX MNXR99460.
- L-Fuculose 1-phosphate ⇌ Dihydroxyacetone phosphate + (S)-lactaldehyde in the cytosol. L-fuculose 1-phosphate aldolase (EC 4.1.2.17), encoded by SEEN486_RS01115 or SEEN486_RS02550. MetaNetX MNXR82812.
- L-Rhamnulose 1-phosphate ⇌ Dihydroxyacetone phosphate + (S)-lactaldehyde in the cytosol. Rhamnulose-1-phosphate aldolase (EC 4.1.2.19), encoded by WP_001179685.1 or SEEN486_RS06405. MetaNetX MNXR84117.
- ATP + D-Glyceraldehyde → ADP + Glyceraldehyde 3-phosphate + H+ in the cytosol. Triokinase (EC 2.7.1.28), encoded by SEEN486_RS12070 or WP_000706475.1 or SEEN486_RS21865 or SEEN486_RS01040 or WP_000706331.1 or WP_000706377.1. KEGG R01059; MetaNetX MNXR104940.
- D-glucose ⇌ D-Fructose in the cytosol. xylose isomerase (EC 5.3.1.5), encoded by (WP_001149561.1 or SEEN486_RS04545) or (WP_000790036.1 or SEEN486_RS07490). MetaNetX MNXR93649.
- ATP + Erythritol ⇌ ADP + D-Erythritol 4-phosphate in the cytosol. ATP:erythritol 4-phosphotransferase, encoded by WP_000136809.1 or SEEN486_RS06825.
- beta-D-fructofuranose 2,6-bisphosphate(4-) + H2O → D-Fructose 6-phosphate + phosphate in the cytosol. Fructose-2, 6-Bisphosphate 2-Phosphatase (EC 3.1.3.46), encoded by SEEN486_RS11920 or SEEN486_RS09535 or SEEN486_RS06920. KEGG R02731; MetaNetX MNXR99466.
- L-fucose ⇌ L-fuculose in the cytosol. L-fucose isomerase (EC 5.3.1.25), encoded by SEEN486_RS01125 or WP_000724126.1. MetaNetX MNXR2192.
- ATP + L-fuculose → ADP + L-Fuculose 1-phosphate + H+ in the cytosol. L-fuculokinase (EC 2.7.1.51), encoded by WP_001670246.1 or SEEN486_RS01130. MetaNetX MNXR2193.
- ATP + L-fucose → ADP + L-Fucose 1-phosphate + H+ in the cytosol. Fucokinase (EC 2.7.1.52), encoded by SEEN486_RS20475 or WP_000091249.1. MetaNetX MNXR99595.
- GTP + H+ + D-Mannose 1-phosphate → GDP-alpha-D-mannose(2-) + Diphosphate in the cytosol. mannose-1-phosphate guanylyltransferase (EC 2.7.7.13), encoded by WP_000040079.1 or WP_000040079.1. Rhea 15232; KEGG R00885; MetaNetX MNXR101375.
- GDP-alpha-D-mannose(2-) → GDP-4-dehydro-6-deoxy-alpha-D-mannose(2-) + H2O in the cytosol. GDP-D-Mannose Dehydratase (EC 4.2.1.47), encoded by SEEN486_RS19995 or WP_000048160.1. Rhea 23823; KEGG R00888; MetaNetX MNXR100377.
- GDP-4-dehydro-6-deoxy-alpha-D-mannose(2-) + H+ + NADPH → GDP-L-fucose(2-) + NADP+ in the cytosol. GDP-L-Fucose Synthase (EC 1.1.1.271), encoded by SEEN486_RS19990. Rhea 18888; KEGG R05692; MetaNetX MNXR100108.
- GDP + H+ + D-Mannose 1-phosphate → GDP-alpha-D-mannose(2-) + phosphate in the cytosol. Mannose-1-Phosphate Guanylyltransferase (GDP) (EC 2.7.7.22), encoded by (SEEN486_RS19975 or SEEN486_RS19860) or (SEEN486_RS19975 or SEEN486_RS19860). Rhea 12908; KEGG R00883; MetaNetX MNXR101376.
- H2O + mannotriose (beta-1,4) ⇌ D-Galactose + Melibiose in the cytosol. Alpha-galactosidase (EC 3.2.1.22), encoded by SEEN486_RS07890. MetaNetX MNXR79744.
- D-Mannitol + NAD+ ⇌ H+ + D-Mannose + NADH in the cytosol. mannitol:NAD+ 1-oxidoreductase, encoded by WP_000965540.1.
- ATP + D-Mannose → ADP + H+ + D-Mannose 6-phosphate in the cytosol. Hexokinase (D-Mannose:ATP) (EC 2.7.1.1, 2.7.1.7), no gene assigned. Rhea 11031; KEGG R01326; MetaNetX MNXR95795.
- D-Mannose 1-phosphate ⇌ D-Mannose 6-phosphate in the cytosol. Phosphomannomutase (EC 5.4.2.8), encoded by SEEN486_RS19970 or SEEN486_RS19855 or WP_000790545.1. Rhea 11143; KEGG R01818; MetaNetX MNXR101729.
- L-Rhamnose ⇌ L-Rhamnulose in the cytosol. L-rhamnose isomerase (EC 5.3.1.14), encoded by (WP_000211454.1 or SEEN486_RS06410) or (SEEN486_RS06410 or WP_000211454.1). MetaNetX MNXR4630.
- ATP + L-Rhamnulose → ADP + H+ + L-Rhamnulose 1-phosphate in the cytosol. rhamnulokinase (EC 2.7.1.5), encoded by SEEN486_RS06415 or WP_000143957.1. MetaNetX MNXR4631.
- NAD+ + D-glucitol → D-Fructose + H+ + NADH in the cytosol. D-Sorbitol Dehydrogenase (D-Fructose Producing) (EC 1.1.1.14, 1.1.1.15), no gene assigned. KEGG R00875; MetaNetX MNXR104283.
- H2O + NAD+ + Salicylaldehyde ⇌ 2 H+ + NADH + Salicylic acid, o-Hydroxybenzoic acid in the cytosol. salicylaldehyde:NAD+ oxidoreductase, encoded by WP_000799940.1 or WP_001289141.1 or SEEN486_RS03940.
- NADPH + L-Sorbose 1-phosphate ⇌ NADP+ + D-Sorbitol 6-phosphate in the cytosol. L-sorbose 1-phosphate reductase (EC 1.1.1.-), encoded by WP_000853169.1. MetaNetX MNXR59462.

Genes: WP_000844728.1, SEEN486_RS05195, WP_000350272.1, WP_001520529.1, SEEN486_RS05650, WP_001670695.1, WP_000840121.1, WP_000136809.1, SEEN486_RS06825, SEEN486_RS01605, SEEN486_RS11920, SEEN486_RS09535, SEEN486_RS06920, SEEN486_RS01125, WP_000724126.1, WP_001670246.1, SEEN486_RS01130, SEEN486_RS01115, SEEN486_RS02550, SEEN486_RS20475, WP_000091249.1, SEEN486_RS19990, SEEN486_RS19995, WP_000048160.1, SEEN486_RS06730, WP_001219276.1, SEEN486_RS07085, WP_000645391.1, SEEN486_RS04670, WP_000040079.1, SEEN486_RS19975, SEEN486_RS19860, SEEN486_RS16660, WP_001170613.1, SEEN486_RS06750, SEEN486_RS07890, WP_000965540.1, SEEN486_RS19970, SEEN486_RS19855, WP_000790545.1, WP_000211454.1, SEEN486_RS06410, SEEN486_RS06415, WP_000143957.1, WP_001179685.1, SEEN486_RS06405, SEEN486_RS00370, WP_000799940.1, WP_001289141.1, SEEN486_RS03940, WP_000853169.1, SEEN486_RS12070, WP_000706475.1, SEEN486_RS21865, SEEN486_RS01040, WP_000706331.1, WP_000706377.1, WP_001149561.1, SEEN486_RS04545, WP_000790036.1, SEEN486_RS07490